1,3-propanediol biosynthesis (engineered) in an organism or community that the file does not name
Subsystem of SRR22360831_bin.3 (ParkinsonLab/Chicken_microbiome), a genome-scale metabolic model of an organism or community that the file does not name. It holds 4 reactions and 1 gene.
The model file names no subsystems; reactions are grouped by the subsystem or pathway that their identifiers have in BiGG, VMH, KEGG or MetaCyc, so a group may be only a fragment of its pathway.

1. D-fructose-1,6-bisphosphate D-glyceraldehyde-3-phosphate-lyase (glycerone-phosphate-forming) (rxn00786_c0), EC 4.1.2.13, 4.1.2.7
   D-fructose-1,6-bisphosphate <=> Glyceraldehyde3-phosphate + Glycerone-phosphate  (cytosol)
   Genes: k141_48748_1822_938

2. Sedoheptulose 1,7-bisphosphate D-glyceraldehyde-3-phosphate-lyase (rxn01334_c0), EC 4.1.2.13, 4.1.2.7
   Sedoheptulose 1,7-bisphosphate <=> Glycerone-phosphate + D-Erythrose4-phosphate  (cytosol)
   Genes: k141_48748_1822_938

3. D-Fructose 1-phosphate D-glyceraldehyde-3-phosphate-lyase (rxn01870_c0), EC 4.1.2.13, 4.1.2.7
   D-fructose-1-phosphate <=> Glycerone-phosphate + D-Glyceraldehyde  (cytosol)
   Genes: k141_48748_1822_938

4. beta-D-fructose-1,6-bisphosphate D-glyceraldehyde-3-phosphate-lyase (glycerone-phosphate-forming) (rxn15116_c0), EC 4.1.2.13, 4.1.2.7
   1,6-di-O-phosphonato-beta-D-fructofuranose <=> Glyceraldehyde3-phosphate + Glycerone-phosphate  (cytosol)
   Genes: k141_48748_1822_938